methylerythritol phosphate pathway II in Escherichia albertii
Subsystem of Escherichia_albertii_Metacyc (JunGeng/Microbiota-D3), a genome-scale metabolic model of Escherichia albertii. It holds 8 reactions and 8 genes.

1. isopentenyl-diphosphate:NAD(P)+ oxidoreductase (ISPH2-RXN), EC 1.17.7.4
   (E)-4-hydroxy-3-methylbut-2-en-1-yl diphosphate + 2 H+ + 2 Reduced-ferredoxins -> isopentenyl diphosphate + 2 Oxidized-ferredoxins + H2O  (system)
   Genes: WP_001166408.1

2. isopentenyl-diphosphate Delta-isomerase;isopentenyl-diphosphate delta-isomerase;isopentenyl diphosphate isomerase;isopentenyl pyrophosphate isomerase;IPP isomerase (IPPISOM-RXN), EC 5.3.3.2
   isopentenyl diphosphate <-> dimethylallyl diphosphate  (system)
   Genes: idi

3. dimethylallyl-diphosphate:NAD(P)+ oxidoreductase (RXN0-884), EC 1.17.7.4
   (E)-4-hydroxy-3-methylbut-2-en-1-yl diphosphate + 2 H+ + 2 Reduced-ferredoxins -> dimethylallyl diphosphate + 2 Oxidized-ferredoxins + H2O  (system)
   Genes: WP_001166408.1

4. 1-deoxy-D-xylulose-5-phosphate synthase;1-deoxy-D-xylulose 5-phosphate synthase;1-deoxyxylulose-5-phosphate synthase (DXS-RXN), EC 2.2.1.7
   D-glyceraldehyde 3-phosphate + H+ + pyruvate -> CO2 + 1-deoxy-D-xylulose 5-phosphate  (system)
   Genes: WP_044709988.1 or WP_113622891.1

5. 1-deoxy-D-xylulose 5-phosphate reductoisomerase;1-deoxy-D-ribulose 5-phosphate reductoisomerase (DXPREDISOM-RXN), EC 1.1.1.267
   2-C-methyl-D-erythritol 4-phosphate + NADP+ <-> 1-deoxy-D-xylulose 5-phosphate + NADPH + H+  (system)
   Genes: WP_113622944.1

6. 2-C-methyl-D-erythritol 4-phosphate cytidylyltransferase;4-diphosphocytidyl-2C-methyl-D-erythritol synthase (2.7.7.60-RXN), EC 2.7.7.60
   2-C-methyl-D-erythritol 4-phosphate + CTP + H+ -> 4-(cytidine 5'-diphospho)-2-C-methyl-D-erythritol + diphosphate  (system)
   Genes: ispD

7. 4-(cytidine 5'-diphospho)-2-C-methyl-D-erythritol kinase;4-diphosphocytidyl-2-C-methyl-D-erythritol kinase (2.7.1.148-RXN), EC 2.7.1.148
   4-(cytidine 5'-diphospho)-2-C-methyl-D-erythritol + ATP -> 2-phospho-4-(cytidine 5'-diphospho)-2-C-methyl-D-erythritol + ADP + H+  (system)
   Genes: WP_059239246.1

8. 2-C-methyl-D-erythritol 2,4-cyclodiphosphate synthase;2C-methyl-D-erythritol 2,4-cyclodiphosphate synthase (RXN0-302), EC 4.6.1.12
   2-phospho-4-(cytidine 5'-diphospho)-2-C-methyl-D-erythritol -> 2-C-methyl-D-erythritol-2,4-cyclodiphosphate + CMP  (system)
   Genes: ispF

Genes: WP_001166408.1, idi, ispF, WP_044709988.1, WP_113622891.1, WP_113622944.1, ispD, WP_059239246.1